One subsystem of AGORA2 Bacteroides vulgatus ERR2221273, a genome-scale metabolic model of Bacteroides vulgatus ERR2221273, version 2.01: 5 reactions and 33 genes.

1. b-galactosidase, EC 3.2.1.23
   H2O + Lactose -> D-Galactose + D-glucose  (cytosol)
   Genes: ERR2221273.contigs.RAST.CDS.4641 or ERR2221273.contigs.RAST.CDS.2341 or ERR2221273.contigs.RAST.CDS.1011 or ERR2221273.contigs.RAST.CDS.1075 or ERR2221273.contigs.RAST.CDS.4792 or ERR2221273.contigs.RAST.CDS.4649 or ERR2221273.contigs.RAST.CDS.1077 or ERR2221273.contigs.RAST.CDS.2798 or ERR2221273.contigs.RAST.CDS.2340 or ERR2221273.contigs.RAST.CDS.4177 or ERR2221273.contigs.RAST.CDS.4646 or ERR2221273.contigs.RAST.CDS.1076 or ERR2221273.contigs.RAST.CDS.1689 or ERR2221273.contigs.RAST.CDS.3868 or ERR2221273.contigs.RAST.CDS.4432 or ERR2221273.contigs.RAST.CDS.3643 or ERR2221273.contigs.RAST.CDS.1688 or ERR2221273.contigs.RAST.CDS.1999 or ERR2221273.contigs.RAST.CDS.2573 or ERR2221273.contigs.RAST.CDS.2332 or ERR2221273.contigs.RAST.CDS.4061 or ERR2221273.contigs.RAST.CDS.3288 or ERR2221273.contigs.RAST.CDS.4585 or ERR2221273.contigs.RAST.CDS.4621 or ERR2221273.contigs.RAST.CDS.533 or ERR2221273.contigs.RAST.CDS.137 or ERR2221273.contigs.RAST.CDS.4393 or ERR2221273.contigs.RAST.CDS.2185

2. Galactokinase, EC 2.7.1.6
   ATP + D-Galactose -> ADP + D-galactopyranose 1-phosphate + H+  (cytosol)
   Genes: ERR2221273.contigs.RAST.CDS.3079

3. UDPglucose-Hexose-1-Phosphate Uridylyltransferase, EC 2.7.7.12
   D-galactopyranose 1-phosphate + UDPglucose <-> D-Glucose 1-phosphate + UDP-D-galactose(2-)  (cytosol)

4. UTP-Glucose-1-Phosphate Uridylyltransferase, EC 2.7.7.9
   D-Glucose 1-phosphate + H+ + UTP <-> Diphosphate + UDPglucose  (cytosol)

5. UDPglucose 4-Epimerase, EC 5.1.3.2
   UDPglucose <-> UDP-D-galactose(2-)  (cytosol)
   Genes: ERR2221273.contigs.RAST.CDS.438 or ERR2221273.contigs.RAST.CDS.1174 or ERR2221273.contigs.RAST.CDS.550 or ERR2221273.contigs.RAST.CDS.1242

Genes: ERR2221273.contigs.RAST.CDS.3079, ERR2221273.contigs.RAST.CDS.4641, ERR2221273.contigs.RAST.CDS.2341, ERR2221273.contigs.RAST.CDS.1011, ERR2221273.contigs.RAST.CDS.1075, ERR2221273.contigs.RAST.CDS.4792, ERR2221273.contigs.RAST.CDS.4649, ERR2221273.contigs.RAST.CDS.1077, ERR2221273.contigs.RAST.CDS.2798, ERR2221273.contigs.RAST.CDS.2340, ERR2221273.contigs.RAST.CDS.4177, ERR2221273.contigs.RAST.CDS.4646, ERR2221273.contigs.RAST.CDS.1076, ERR2221273.contigs.RAST.CDS.1689, ERR2221273.contigs.RAST.CDS.3868, ERR2221273.contigs.RAST.CDS.4432, ERR2221273.contigs.RAST.CDS.3643, ERR2221273.contigs.RAST.CDS.1688, ERR2221273.contigs.RAST.CDS.1999, ERR2221273.contigs.RAST.CDS.2573, ERR2221273.contigs.RAST.CDS.2332, ERR2221273.contigs.RAST.CDS.4061, ERR2221273.contigs.RAST.CDS.3288, ERR2221273.contigs.RAST.CDS.4585, ERR2221273.contigs.RAST.CDS.4621, ERR2221273.contigs.RAST.CDS.533, ERR2221273.contigs.RAST.CDS.137, ERR2221273.contigs.RAST.CDS.4393, ERR2221273.contigs.RAST.CDS.2185, ERR2221273.contigs.RAST.CDS.438, ERR2221273.contigs.RAST.CDS.1174, ERR2221273.contigs.RAST.CDS.550, ERR2221273.contigs.RAST.CDS.1242

Subsystem: Galactose metabolism